Vitamin B6 metabolism in Pelagibacter ubique (strain HTCC1062)
Subsystem of Path2Models BMID000000141928, a genome-scale metabolic model of Pelagibacter ubique (strain HTCC1062). It holds 8 reactions and 4 genes.
The model assigns no subsystems; reactions are grouped by the KEGG pathway of their KEGG reaction, so a group may be only a fragment of its pathway. Arrows are two-way because the pipeline did not curate directions.

1. Pyridoxamine:oxygen oxidoreductase (deaminating) (MNXR14875_i), EC 1.4.3.5
   H2O + dioxygen + pyridoxaminium(1+) ⇌ NH4(+) + hydrogen peroxide + pyridoxal  (intracellular)
   Genes: pdxH
   KEGG R01710

2. Pyridoxamine-5'-phosphate:oxygen oxidoreductase (deaminating) (MNXR4532_i), EC 1.4.3.5
   H2O + pyridoxamine 5'-phosphate(1-) + dioxygen ⇌ NH4(+) + pyridoxal 5'-phosphate + hydrogen peroxide  (intracellular)
   Genes: pdxH
   KEGG R00277

3. Pyridoxine 5-phosphate:oxygen oxidoreductase (MNXR4138_i), EC 1.4.3.5
   dioxygen + pyridoxine 5'-phosphate(2-) ⇌ pyridoxal 5'-phosphate + hydrogen peroxide  (intracellular)
   Genes: pdxH
   KEGG R00278

4. Pyridoxine:oxygen oxidoreductase (deaminating) (MNXR4540_i), EC 1.1.3.12, 1.4.3.5
   dioxygen + pyridoxine ⇌ hydrogen peroxide + pyridoxal  (intracellular)
   Genes: pdxH
   KEGG R01711

5. Pyridoxine:NADP+ 4-oxidoreductase (MNXR6914_i), EC 1.1.1.65
   H(+) + pyridoxal + NADPH ⇌ pyridoxine + NADP(+)  (intracellular)
   Genes: pdxH
   KEGG R01708

6. NAD-dependent threonine 4-phosphate dehydrogenase (MNXR56517_i), EC 1.1.1.262
   2 H(+) + NADH(2-) + (2S)-2-amino-3-oxo-4-(phosphonatooxy)butanoate ⇌ 4-(phosphonooxy)-L-threonine + NAD(+)  (intracellular)
   Genes: pdxA
   KEGG R05681

7. O-Phospho-4-hydroxy-L-threonine phospho-lyase (adding water) (MNXR239_i), EC 4.2.3.1
   H2O + 4-(phosphonooxy)-L-threonine ⇌ 4-hydroxy-L-threonine + phosphate  (intracellular)
   Genes: thrC
   KEGG R05086

8. pyridoxine 5'-phosphate synthase (MNXR8716_i), EC 2.6.99.2
   H(+) + 2 H2O + pyridoxine 5'-phosphate(2-) + phosphate ⇌ 3-ammonio-2-oxopropyl phosphate(1-) + 1-deoxy-D-xylulose 5-phosphate(2-)  (intracellular)
   Genes: SAR11_RS05285
   KEGG R05838

Genes: pdxH, thrC, pdxA, SAR11_RS05285